1659.4 (emmamglass/PATHGENN): Aminobenzoate degradation
Organism: Actinomyces israelii
4 reactions and 4 genes.
The model file names no subsystems; reactions are grouped by the subsystem or pathway that their identifiers have in BiGG, VMH, KEGG or MetaCyc, so a group may be only a fragment of its pathway.
The model names genes by KEGG entries, such as lagg:B0E33_10030. These are probably homologs, not this organism's own genes.

reaction | equation | compartment | EC | gene rule | PMID
rxn31962_c: nitrosobenzene:NADP+ oxidoreductase | NADPH + Nitrobenzol + H+ <=> NADP + Nitrosobenzene + H2O | cytosol | 1.7.1.- | ag:AAK26512 | -
rxn32220_c: hydroxylaminobenzene:NADP+ oxidoreductase | NADPH + H+ + Nitrosobenzene <=> N-Hydroxyarylamine + NADP | cytosol | 1.7.1.- | ag:AAK26512 | -
rxn03869_c: Acylamide aminohydrolase | Benzamide + H2O => Benzoate + NH3 | cytosol | 3.5.1.4 | lagg:B0E33_10030 or vei:Veis_0353 | -
rxn03969_c: vanillin:NAD oxidoreductase | Vanillin + H2O + NAD <=> Vanillate + NADH + 2 H+ | cytosol | 1.2.1.67 | pstg:E8M01_18255 | -

Genes: ag:AAK26512, lagg:B0E33_10030, vei:Veis_0353, pstg:E8M01_18255